One subsystem of AGORA2 Enterococcus faecalis TX1341, a genome-scale metabolic model of Enterococcus faecalis TX1341, version 2.01: 3 reactions and 6 genes.

1. Trimetaphosphate hydrolase
   H2O + Trimetaphosphate <-> H+ + triphosphate(5-)  (cytosol)
   Genes: WP_002389647.1

2. triphosphoribosyl-dephospho-CoA synthase
   ATP + Dephospho-CoA + H+ <-> Adenine + 2-(5-triphosphoribosyl)-3-dephospho-CoA  (cytosol)
   Genes: HMPREF9517_RS05135 or WP_002355212.1 or WP_002356624.1 or HMPREF9517_RS06965

3. Peptide-methionine thioredoxin-disulfide S-oxidoreductase
   H2O + Peptide-L-methionine + Oxidized thioredoxin <-> Peptide-L-methionine (R)-S-oxide + Reduced thioredoxin  (cytosol)
   Genes: HMPREF9517_RS14465

Subsystem: Others